One subsystem of Arthrobacter_sp__Leaf145_SEED_model (roschlec/phdproject), a genome-scale metabolic model of Arthrobacter sp. Leaf145: 11 reactions and 15 genes.
The model file names no subsystems; reactions are grouped by the subsystem or pathway that their identifiers have in BiGG, VMH, KEGG or MetaCyc, so a group may be only a fragment of its pathway.

1. 5,10-methylenetetrahydrofolate:NADP+ oxidoreductase, EC 1.5.1.5
   NADP + 5-10-Methylenetetrahydrofolate ⇌ NADPH + 5-10-Methenyltetrahydrofolate  (cytosol_0)
   Genes: (fig|1736274.4.peg.1790 or fig|1736274.4.peg.2268) and (fig|1736274.4.peg.1790 or fig|1736274.4.peg.2268)

2. 5,10-Methenyltetrahydrofolate 5-hydrolase(decyclizing), EC 3.5.4.9
   H2O + 5-10-Methenyltetrahydrofolate ⇌ H+ + 10-Formyltetrahydrofolate  (cytosol_0)
   Genes: fig|1736274.4.peg.463 or ((fig|1736274.4.peg.2268 or fig|1736274.4.peg.1790) and (fig|1736274.4.peg.2268 or fig|1736274.4.peg.1790))

3. Formate:tetrahydrofolate ligase (ADP-forming), EC 6.3.4.3
   ATP + Formate + Tetrahydrofolate ⇌ ADP + Phosphate + 10-Formyltetrahydrofolate  (cytosol_0)
   Genes: fig|1736274.4.peg.463

4. 5-Formiminotetrahydrofolate ammonia-lyase (cyclizing), EC 4.3.1.4
   NH3 + 5-10-Methenyltetrahydrofolate → 2 H+ + 5-Formiminotetrahydrofolate  (cytosol_0)
   Genes: fig|1736274.4.peg.1789 or fig|1736274.4.peg.2627

5. rxn03005, EC 2.1.2.2
   2 H+ + Tetrahydrofolate + N-Formyl-GAR ⇌ H2O + 5-10-Methenyltetrahydrofolate + GAR  (cytosol_0)
   Genes: fig|1736274.4.peg.2235

6. S Aminomethyldihydrolipoylprotein 6S tetrahydrofolate aminomethyltransferase ammonia forming, EC 2.1.2.10
   H2O + 5-10-Methenyltetrahydrofolate ⇌ H+ + 5-Formyltetrahydrofolate  (cytosol_0)
   Genes: fig|1736274.4.peg.2235

7. 5-Formyltetrahydrofolate:L-glutamate N-formiminotransferase, EC 2.1.2.5
   L-Glutamate + 5-Formyltetrahydrofolate ⇌ H+ + Tetrahydrofolate + N-Formyl-L-glutamate  (cytosol_0)
   Genes: fig|1736274.4.peg.3999

8. 5,6,7,8-Tetrahydrofolate:NADP+ oxidoreductase, EC 1.5.1.3
   NADP + Tetrahydrofolate ⇌ NADPH + H+ + Dihydrofolate  (cytosol_0)
   Genes: fig|1736274.4.peg.3670 or fig|1736274.4.peg.257 or fig|1736274.4.peg.2457 or fig|1736274.4.peg.2812 or fig|1736274.4.peg.3414 or fig|1736274.4.peg.356 or fig|1736274.4.peg.2214

9. Dihydrofolate:NADP+ oxidoreductase, EC 1.5.1.3
   NADP + Dihydrofolate ⇌ NADPH + H+ + Folate  (cytosol_0)
   Genes: fig|1736274.4.peg.356 or fig|1736274.4.peg.3414 or fig|1736274.4.peg.2214 or fig|1736274.4.peg.2812 or fig|1736274.4.peg.257 or fig|1736274.4.peg.2457 or fig|1736274.4.peg.3670

10. 5-Formyltetrahydrofolate cyclo-ligase (ADP-forming), EC 6.3.3.2
   ATP + 5-Formyltetrahydrofolate → ADP + Phosphate + 5-10-Methenyltetrahydrofolate  (cytosol_0)
   Genes: fig|1736274.4.peg.496

11. 5-methyltetrahydrofolate:NAD+ oxidoreductase, EC 1.5.1.20
   NADH + H+ + 5-10-Methylenetetrahydrofolate → NAD + 5-Methyltetrahydrofolate  (cytosol_0)
   Genes: unknown gene

Subsystem: One carbon pool by folate